One subsystem of Model Exported from COBRA Toolbox (Apolinario8/UC_projeto), a genome-scale metabolic model of an organism or community that the file does not name: 6 reactions and 7 genes.
The model file names no subsystems; reactions are grouped by the subsystem or pathway that their identifiers have in BiGG, VMH, KEGG or MetaCyc, so a group may be only a fragment of its pathway.

reaction | equation | compartment | EC | gene rule | PMID
S-adenosylmethioninamine:spermidine 3-aminopropyltransferase | 5-Methylthioadenosine + H+ + Spermine <-> S-Adenosylmethioninamine + Spermidine | chloroplast | 2.5.1.16, 2.5.1.22 | COBRAProtein107 [maker_Scaffold_369-snap-gene-0.129] | -
spermidine dehydrogenase | H2O + O2 + Spermidine -> 1,3-Diaminopropane + 4-Aminobutanal + Hydrogen peroxide | chloroplast | - | COBRAProtein112 [maker_Scaffold_65-snap-gene-0.312] | -
primary-amine oxidase | 1,3-Diaminopropane + H2O + O2 -> beta-Aminopropion aldehyde + Hydrogen peroxide + Ammonium | chloroplast | - | COBRAProtein109 [maker_Scaffold_243-augustus-gene-0.221] | -
3-aminopropanal:NAD+ oxidoreductase | beta-Aminopropion aldehyde + H2O + NAD+ -> beta-Alanine + 2 H+ + NADH | chloroplast | - | COBRAProtein105 [genemark_Scaffold_1312-abinit-gene-0.9] or COBRAProtein106 [maker_Scaffold_609-augustus-gene-0.65] | -
beta-Alanine dipeptidase | Anserine + H2O -> beta-Alanine + N(pai)-Methyl-L-histidine | cytoplasm | 3.4.13.20, 3.4.13.5 | COBRAProtein108 [maker_Scaffold_214-augustus-gene-0.284] | -
Histidine dipeptidase | L-Carnosine + H2O -> beta-Alanine + L-Histidine | chloroplast | - | COBRAProtein87 [maker_Scaffold_20-augustus-gene-0.58] | -

Subsystem: beta-Alanine metabolism